SRR9206142.asm1 (Gibbons-Lab/2021_microbiome_course_data): Lipid Metabolism
Organism: an organism or community that the file does not name
11 reactions and 7 genes.
The model file names no subsystems; reactions are grouped by the subsystem or pathway that their identifiers have in BiGG, VMH, KEGG or MetaCyc, so a group may be only a fragment of its pathway.

1. 3-Methyl-2-oxopentanoate:lipoamide oxidoreductase(decarboxylating and acceptor-2-methylpropanoylating) (3M2OPLOXRD), EC 1.2.4.4
   (S)-3-Methyl-2-oxopentanoate + H+ + Lipoamide => S-(2-Methylbutanoyl)-dihydrolipoamide + CO2  (cytosol)
   Genes: k141_1839_28

2. S-2-methylbutanoyl-CoA enzyme N6-dihydrolipoyllysine (BKDC1)
   S-(2-Methylbutanoyl)-dihydrolipoamide + CoA <=> 2-Methylbutanoyl-CoA + Dihydrolipoamide  (cytosol)
   Genes: k141_1839_27

3. 2-methylpropanoyl-CoA enzyme N6-dihydrolipoyllysine (AT_MBD2)
   Dihydrolipoamide + Isobutyryl-CoA <=> S-(2-Methylpropanoyl)-dihydrolipoamide + CoA + H+  (cytosol)
   Genes: k141_1839_27

4. Alkaline phosphatase (ALKP_1)
   Dihydroxyacetone phosphate + H2O => Dihydroxyacetone + Phosphate  (cytosol)
   Genes: k141_1664_12

5. BKDA2
   3-Methyl-2-oxobutanoate + Lipoamide => S-(2-Methylpropanoyl)-dihydrolipoamide + CO2  (cytosol)
   Genes: k141_1839_28

6. Glycerate kinase (GLYCK_1)
   ATP + (R)-Glycerate => 3-Phospho-D-glycerate + ADP + H+  (cytosol)
   Genes: k141_2225_57

7. Glycerophosphodiester phosphodiesterase (Glycerophosphocholine) (GPDDA1_1)
   Sn-Glycero-3-phosphocholine + H2O => Choline + Glycerol 3-phosphate + H+  (extracellular space)
   Genes: k141_2862_31 or k141_860_29

8. Glycerophosphodiester phosphodiesterase (Glycerophosphoethanolamine) (GPDDA2_1)
   Glycerophosphoglycerol + H2O => Glycerol 3-phosphate + Glycerol + H+  (extracellular space)
   Genes: k141_2862_31 or k141_860_29

9. Glycerophosphodiester phosphodiesterase (Glycerophosphoserine) (GPDDA3_1)
   Glycerophosphoserine + H2O => Glycerol 3-phosphate + H+ + L-Serine  (extracellular space)
   Genes: k141_2862_31 or k141_860_29

10. Glycerophosphodiester phosphodiesterase (Glycerophosphoglycerol) (GPDDA4_1)
   Glycerophosphoglycerol [extracellular space] + H2O [cytosol] => Glycerol 3-phosphate [cytosol] + Glycerol [cytosol] + H+ [cytosol]
   Genes: k141_2862_31 or k141_860_29

11. NAD diphosphatase, peroxisomal (NADDPp_1)
   H2O + NAD+ <=> AMP + NMN + 2 H+  (cytosol)
   Genes: k141_274_30